Glycerophospholipid metabolism in Eggerthella lenta
Subsystem of 84112.437 (emmamglass/ProbioticsAndWomensHealth), a genome-scale metabolic model of Eggerthella lenta. It holds 12 reactions and 14 genes.
The model file names no subsystems; reactions are grouped by the subsystem or pathway that their identifiers have in BiGG, VMH, KEGG or MetaCyc, so a group may be only a fragment of its pathway.
The model names genes by KEGG entries, such as anr:Ana3638_18280. These are probably homologs, not this organism's own genes.

reaction | equation | compartment | EC | gene rule | PMID
cardiolipin synthase | 2 Phosphatidylglycerol <-> Cardiolipin + Glycerol | cytosol | 2.7.8.- | anr:Ana3638_18280 or caba:SBC2_45820 | -
Cdp-Diacylglycerol:Phosphatidylglycerol 3-Phosphatidyltransferase | CDP-diacylglycerol + Phosphatidylglycerol <-> Cardiolipin + CMP + H+ | cytosol | 2.7.8.- | ele:Elen_1576 | -
Phosphatidylcholine phosphatidohydrolase | Lecithin + H2O <-> Choline + H+ + 1,2-diacyl-sn-glycerol 3-phosphate | cytosol | 3.1.4.4 | hoh:Hoch_3786 | -
Phosphatidylethanolamine phosphatidohydrolase | Phosphatidylethanolamine + H2O <-> 1,2-diacyl-sn-glycerol 3-phosphate + H+ + Aminoethanol | cytosol | 3.1.4.4 | hoh:Hoch_3786 | -
CTP:phosphatidate cytidyltransferase | CTP + 1,2-diacyl-sn-glycerol 3-phosphate <-> PPi + CDP-diacylglycerol | cytosol | 2.7.7.41 | ele:Elen_2470 | -
Glycerophosphodiester phosphodiesterase (Glycerophosphoethanolamine) | Glycerophosphoethanolamine + H2O -> H+ + Glycerol-3-phosphate + Aminoethanol | cytosol | 3.1.4.2, 3.1.4.46 | bcf:bcf_13095 or ele:Elen_2677 | -
RXN-6841 | Glycerol-3-phosphate + FAD <-> Glycerone-phosphate + FADH2 | cytosol | 1.1.5.3, 1.1.99.5 | pcat:Pcatena_08940 | -
1.1.1.8-RXN | NAD + Glycerol-3-phosphate <-> NADH + H+ + Glycerone-phosphate | cytosol | 1.1.1.8, 1.1.1.94 | ele:Elen_1339 | -
Glycerol-3-Phosphate Dehydrogenase (Nad(P)+)-(Nadp) | NADP + Glycerol-3-phosphate <-> NADPH + H+ + Glycerone-phosphate | cytosol | 1.1.1.94 | ele:Elen_1339 | -
CTP:sn-glycerol-3-phosphate cytidylyltransferase | CTP + Glycerol-3-phosphate <-> CDPglycerol + PPi | cytosol | 2.7.7.39 | pcat:Pcatena_12010 | -
Sn-Glycero-3-Phosphocholine Glycerophosphohydrolase | Glycerophosphocholine + H2O -> H+ + Glycerol-3-phosphate + Choline | cytosol | 3.1.4.2, 3.1.4.46 | bcf:bcf_13095 or ele:Elen_2677 | -
Phsophatidyl-L-serine carboxy-lyase | H+ + ps_BS <-> CO2 + Phosphatidylethanolamine | cytosol | 4.1.1.65 | lwl:FHG68_12300 or lst:LSS_02669 or lbl:LBL_1850 or laj:A0128_11655 | -